biotin-carboxyl carrier protein assembly in Dorea formicigenerans ATCC 27755
Subsystem of Generated by homology with MetaCyc database (JunGeng/Microbiota-D3), a genome-scale metabolic model of Dorea formicigenerans ATCC 27755. It holds 3 reactions and 3 genes.

1. biotin--[acetyl-CoA carboxylase] synthetase;biotin-[acetyl-CoA-carboxylase] ligase, EC 6.3.4.15
   ATP + 3-methylcrotonoyl-CoA-carboxylase-lysine + biotin -> AMP + BCCP-biotin-L-lysine + diphosphate + H+  (system)
   Genes: NQ560_RS13920 [WP_005330820.1]

2. acetyl-CoA carboxyltransferase;acetyl-CoA carboxylase;acetyl-CoA carboxytransferase;acetyl/propionyl-coa carboxylase alpha chain;Biotin carboxylase;acetyl CoA carboxytransferase, EC 2.1.3.15
   acetyl-CoA + a [BCCP dimer]-N6-carboxybiotinyl-L-lysine -> malonyl-CoA + a [BCCP dimer]-N6-biotinyl-L-lysine  (system)
   Genes: NQ560_RS13480 [WP_005333206.1]

3. biotin carboxylase;Biotin carboxylase, EC 6.3.4.14
   ATP + hydrogencarbonate + a [BCCP dimer]-N6-biotinyl-L-lysine -> ADP + H+ + phosphate + a [BCCP dimer]-N6-carboxybiotinyl-L-lysine  (system)
   Genes: accC [WP_005333162.1]

Genes: NQ560_RS13480, accC, NQ560_RS13920